Lactobacillus sp. UBA5804 (Tjmoutinho/Lactobacillus): Primary bile acid biosynthesis
Organism: Lactobacillus sp. UBA5804
4 reactions and 1 gene.
The model file names no subsystems; reactions are grouped by the subsystem or pathway that their identifiers have in BiGG, VMH, KEGG or MetaCyc, so a group may be only a fragment of its pathway.

1. chenodeoxycholoyltaurine amidohydrolase, EC 3.5.1.24, 3.5.1.74
   H2O + Taurochenodeoxycholate <-> Taurine + Chenodiol  (cytosol)
   Genes: 1946728_._3_._peg_._1100

2. Taurocholate amidohydrolase, EC 3.5.1.24
   H2O + Taurocholate <-> Taurine + Cholate  (cytosol)
   Genes: 1946728_._3_._peg_._1100

3. Glycocholate amidohydrolase, EC 3.5.1.24
   H2O + Glycocholate <-> Glycine + Cholate  (cytosol)
   Genes: 1946728_._3_._peg_._1100

4. Glycochenodeoxycholate amidohydrolase, EC 3.5.1.24
   H2O + Glycochenodeoxycholate <-> Glycine + Chenodiol  (cytosol)
   Genes: 1946728_._3_._peg_._1100